Glycolysis/gluconeogenesis in Enterococcus faecalis B1505
Subsystem of AGORA2 Enterococcus faecalis B1505, a genome-scale metabolic model of Enterococcus faecalis B1505, version 2.01. It holds 30 reactions and 36 genes.

reaction | equation | compartment | EC | gene rule | PMID
6-phospho-beta-glucosidase | H2O + Salicin 6-phosphate → 2-(Hydroxymethyl)phenol + D-Glucose 6-phosphate | cytosol | 3.2.1.86 | S95_RS05540 or S95_RS11915 or S95_RS15895 or S95_RS05450 or S95_RS10165 or S95_RS10990 or S95_RS05445 | -
alpha-D-Glucose 6-phosphate ketol-isomerase | D-Glucose 6-phosphate ⇌ beta-D-glucose 6-phosphate | cytosol | 5.3.1.9 | S95_RS11015 | -
beta-D-Glucose 6-phosphate ketol-isomerase | beta-D-glucose 6-phosphate ⇌ D-Fructose 6-phosphate | cytosol | 5.3.1.9 | S95_RS11015 | -
Phosphofructokinase | ATP + D-Fructose 6-phosphate → ADP + D-Fructose 1,6-bisphosphate + H+ | cytosol | 2.7.1.11 | 1157343.3.996_22.peg | -
Fructose-Bisphosphate Aldolase | D-Fructose 1,6-bisphosphate ⇌ Dihydroxyacetone phosphate + Glyceraldehyde 3-phosphate | cytosol | 4.1.2.13 | 1157343.3.1115_5.peg | -
Triose-Phosphate Isomerase | Dihydroxyacetone phosphate ⇌ Glyceraldehyde 3-phosphate | cytosol | 5.3.1.1 | 1157343.3.1869_45.peg | -
Glyceraldehyde-3-Phosphate Dehydrogenase | Glyceraldehyde 3-phosphate + NAD+ + phosphate ⇌ 3-Phospho-D-glyceroyl phosphate + H+ + NADH | cytosol | 1.2.1.12, 1.2.1.59 | - | -
Phosphoglycerate Kinase | 3-Phospho-D-glycerate + ATP ⇌ 3-Phospho-D-glyceroyl phosphate + ADP | cytosol | 2.7.2.3 | 1157343.3.1870_30.peg | -
Fructose-Bisphosphatase | D-Fructose 1,6-bisphosphate + H2O → D-Fructose 6-phosphate + phosphate | cytosol | 3.1.3.11 | 1157343.3.1439_9.peg | -
Glucose-6-Phosphate Isomerase | D-Glucose 6-phosphate ⇌ D-Fructose 6-phosphate | cytosol | 5.3.1.9 | 1157343.3.1356_27.peg or 1157343.3.1425_27.peg | -
phosphoglucomutase | beta D-Glucose 1-phosphate ⇌ beta-D-glucose 6-phosphate | cytosol | 5.4.2.2 | S95_RS18875 or S95_RS08685 | -
Phosphoglucomutase | D-Glucose 1-phosphate ⇌ D-Glucose 6-phosphate | cytosol | 5.4.2.2, 5.4.2.5, 5.4.2.8 | - | -
Salicin 6 phosphate glucohydrolase | H2O + Salicin 6-phosphate → 2-(Hydroxymethyl)phenol + beta-D-glucose 6-phosphate | cytosol | 3.2.1.86 | S95_RS10165 or S95_RS10990 or S95_RS05445 or S95_RS11915 or S95_RS05540 or S95_RS15895 or S95_RS05450 | -
Arbutin 6-phosphate glucohydrolase | Arbutin 6-phosphate + H2O → D-Glucose 6-phosphate + Hydroquinone | cytosol | 3.2.1.86 | S95_RS05540 or S95_RS11915 or S95_RS15895 or S95_RS05450 or S95_RS10165 or S95_RS10990 or S95_RS05445 | -
Arbutin 6-phosphate glucohydrolase | Arbutin 6-phosphate + H2O → beta-D-glucose 6-phosphate + Hydroquinone | cytosol | 3.2.1.86 | S95_RS15895 or S95_RS05450 or S95_RS05540 or S95_RS11915 or S95_RS05445 or S95_RS10165 or S95_RS10990 | -
Acetyl Coenzyme A Synthetase | Acetate + ATP + CoA → Acetyl-CoA + AMP + Diphosphate | cytosol | 6.2.1.1 | - | -
pyruvate dehydrogenase (dihydrolipoamide) reversible | S-Acetyldihydrolipoamide + CoA ⇌ Acetyl-CoA + dihydrolipoamide | cytosol | 2.3.1.12 | S95_RS10715 | -
pyruvate dehydrogenase (dihydrolipoamide dehydrogenase) | dihydrolipoamide + NAD+ → H+ + lipoamide + NADH | cytosol | 1.8.1.4 | S95_RS10720 or S95_RS17680 | -
alcohol dehydrogenase (ethanol) | Ethanol + NAD+ ⇌ Acetaldehyde + H+ + NADH | cytosol | 1.1.1.1, 1.1.1.71 | S95_RS08410 or S95_RS12050 or S95_RS12945 | -
6-phospho-beta-glucosidase | 6-Phospho-beta-D-glucosyl-(1,4)-D-glucose + H2O → D-Glucose 6-phosphate + D-glucose | cytosol | 3.2.1.86 | S95_RS11915 or S95_RS05540 or S95_RS15895 or S95_RS05450 or S95_RS10165 or S95_RS10990 or S95_RS05445 | -
aldose 1-epimerase (glucose), reversible | beta D-glucose ⇌ D-glucose | cytosol | 5.1.3.3 | S95_RS09315 or S95_RS08680 | -
Hexokinase (D-Glucose:ATP) | ATP + D-glucose → ADP + D-Glucose 6-phosphate + H+ | cytosol | 2.7.1.1, 2.7.1.2 | S95_RS16770 | -
Enolase | D-Glycerate 2-phosphate ⇌ H2O + Phosphoenolpyruvate | cytosol | 4.2.1.11 | 1157343.3.1868_3.peg | -
Pyruvate Kinase | ADP + H+ + Phosphoenolpyruvate → ATP + Pyruvate | cytosol | 2.7.1.40 | 1157343.3.997_36.peg | -
L-Lactate Dehydrogenase | L-lactate + NAD+ ⇌ H+ + NADH + Pyruvate | cytosol | 1.1.1.27 | S95_RS05270 or S95_RS07195 | -
Pyruvate,phosphate dikinase. | ATP + phosphate + Pyruvate → AMP + H+ + Phosphoenolpyruvate + Diphosphate | cytosol | 2.7.9.1 | S95_RS09020 | -
fructose-1-phosphate kinase | ATP + D-Fructose 1-phosphate → ADP + D-Fructose 1,6-bisphosphate + H+ | cytosol | 2.7.1.56 | (S95_RS07575 or S95_RS07455) and (S95_RS07455 or S95_RS12855) | -
ATPD-glucose 6-phosphotransferase | ATP + beta D-glucose → ADP + beta-D-glucose 6-phosphate + H+ | cytosol | 2.7.1.1 | S95_RS16770 | -
Phosphofructokinase | ATP + D-Tagatose 6-phosphate → ADP + H+ + D-Tagatose 1,6-biphosphate | cytosol | 2.7.1.11 | ((S95_RS12855 or S95_RS07455) and (S95_RS07455 or S95_RS07575)) or S95_RS09125 | -
Phosphoglycerate Mutase | D-Glycerate 2-phosphate ⇌ 3-Phospho-D-glycerate | cytosol | 5.4.2.1, 5.4.2.11, 5.4.2.12 | 1157343.3.190_33.peg | -